Presqualene diphosphate phosphatase (gene PPAPDC2, UniProt Q8IY26, HMDBP07321, locus 9p24.1); also called PPAP2 domain-containing protein 2, Phosphatidic acid phosphatase type 2 domain-containing protein 2 (part 4 of 11)

Organism: Homo sapiens

Associated metabolites:
PA(20:2(11Z,14Z)/20:4(6E,8Z,11Z,14Z)+=O(5)); PA(20:2(11Z,14Z)/20:4(6E,8Z,11Z,14Z)-OH(5S)); PA(20:2(11Z,14Z)/20:4(6Z,8E,10E,14Z)-2OH(5S,12R)); PA(20:2(11Z,14Z)/20:4(7E,9E,11Z,13E)-3OH(5S,6R,15S)); PA(20:2(11Z,14Z)/20:4(8Z,11Z,14Z,17Z)); PA(20:2(11Z,14Z)/20:4(8Z,11Z,14Z,17Z)-2OH(5S,6R)); PA(20:2(11Z,14Z)/20:5(5Z,8Z,10E,14Z,17Z)-OH(12)); PA(20:2(11Z,14Z)/20:5(5Z,8Z,11Z,14Z,16E)-OH(18)); PA(20:2(11Z,14Z)/20:5(5Z,8Z,11Z,14Z,16E)-OH(18R)); PA(20:2(11Z,14Z)/20:5(5Z,8Z,11Z,14Z,17Z)); PA(20:2(11Z,14Z)/20:5(6E,8Z,11Z,14Z,17Z)-OH(5)); PA(20:2(11Z,14Z)/20:5(7Z,9Z,11E,13E,17Z)-3OH(5,6,15)); PA(20:2(11Z,14Z)/22:0); PA(20:2(11Z,14Z)/22:1(13Z)); PA(20:2(11Z,14Z)/22:2(13Z,16Z)); PA(20:2(11Z,14Z)/22:4(7Z,10Z,13Z,16Z)); PA(20:2(11Z,14Z)/22:5(4Z,7Z,10Z,13Z,16Z)); PA(20:2(11Z,14Z)/22:5(4Z,7Z,10Z,13Z,19Z)-O(16,17)); PA(20:2(11Z,14Z)/22:5(7Z,10Z,13Z,16Z,19Z)); PA(20:2(11Z,14Z)/22:6(4Z,7Z,10Z,12E,16Z,19Z)-OH(14)); PA(20:2(11Z,14Z)/22:6(4Z,7Z,10Z,13E,15E,19Z)-OH(17)); PA(20:2(11Z,14Z)/22:6(4Z,7Z,10Z,13Z,16Z,19Z)); PA(20:2(11Z,14Z)/22:6(4Z,7Z,11E,13Z,15E,19Z)-2OH(10S,17)); PA(20:2(11Z,14Z)/22:6(4Z,8Z,10Z,13Z,16Z,19Z)-OH(7)); PA(20:2(11Z,14Z)/22:6(5Z,7Z,10Z,13Z,16Z,19Z)-OH(4)); PA(20:2(11Z,14Z)/22:6(5Z,8E,10Z,13Z,15E,19Z)-2OH(7S, 17S)); PA(20:2(11Z,14Z)/24:0); PA(20:2(11Z,14Z)/24:1(15Z)); PA(20:2(11Z,14Z)/5-iso PGF2VI); PA(20:2(11Z,14Z)/6 keto-PGF1alpha); PA(20:2(11Z,14Z)/LTE4); PA(20:2(11Z,14Z)/PGD1); PA(20:2(11Z,14Z)/PGD2); PA(20:2(11Z,14Z)/PGE1); PA(20:2(11Z,14Z)/PGE2); PA(20:2(11Z,14Z)/PGF1alpha); PA(20:2(11Z,14Z)/PGF2alpha); PA(20:2(11Z,14Z)/PGJ2); PA(20:2(11Z,14Z)/TXB2); PA(20:3(5Z,11Z,14Z)-O(8,9)/10:0); PA(20:3(5Z,11Z,14Z)-O(8,9)/12:0); PA(20:3(5Z,11Z,14Z)-O(8,9)/13:0); PA(20:3(5Z,11Z,14Z)-O(8,9)/14:0); PA(20:3(5Z,11Z,14Z)-O(8,9)/14:1(9Z)); PA(20:3(5Z,11Z,14Z)-O(8,9)/15:0); PA(20:3(5Z,11Z,14Z)-O(8,9)/16:0); PA(20:3(5Z,11Z,14Z)-O(8,9)/16:1(9Z)); PA(20:3(5Z,11Z,14Z)-O(8,9)/17:0); PA(20:3(5Z,11Z,14Z)-O(8,9)/18:0); PA(20:3(5Z,11Z,14Z)-O(8,9)/18:1(11Z)); PA(20:3(5Z,11Z,14Z)-O(8,9)/18:1(9Z)); PA(20:3(5Z,11Z,14Z)-O(8,9)/18:2(9Z,11Z)); PA(20:3(5Z,11Z,14Z)-O(8,9)/18:2(9Z,12Z)); PA(20:3(5Z,11Z,14Z)-O(8,9)/18:3(6Z,9Z,12Z)); PA(20:3(5Z,11Z,14Z)-O(8,9)/18:3(9Z,12Z,15Z)); PA(20:3(5Z,11Z,14Z)-O(8,9)/18:4(6Z,9Z,12Z,15Z)); PA(20:3(5Z,11Z,14Z)-O(8,9)/19:0); PA(20:3(5Z,11Z,14Z)-O(8,9)/19:2(10Z,13Z)); PA(20:3(5Z,11Z,14Z)-O(8,9)/20:0); PA(20:3(5Z,11Z,14Z)-O(8,9)/20:1(11Z)); PA(20:3(5Z,11Z,14Z)-O(8,9)/20:2(11Z,14Z)); PA(20:3(5Z,11Z,14Z)-O(8,9)/20:3(5Z,8Z,11Z)); PA(20:3(5Z,11Z,14Z)-O(8,9)/20:3(8Z,11Z,14Z)); PA(20:3(5Z,11Z,14Z)-O(8,9)/20:4(5Z,8Z,11Z,14Z)); PA(20:3(5Z,11Z,14Z)-O(8,9)/20:4(8Z,11Z,14Z,17Z)); PA(20:3(5Z,11Z,14Z)-O(8,9)/20:5(5Z,8Z,11Z,14Z,17Z)); PA(20:3(5Z,11Z,14Z)-O(8,9)/21:0); PA(20:3(5Z,11Z,14Z)-O(8,9)/22:0); PA(20:3(5Z,11Z,14Z)-O(8,9)/22:1(13Z)); PA(20:3(5Z,11Z,14Z)-O(8,9)/22:2(13Z,16Z)); PA(20:3(5Z,11Z,14Z)-O(8,9)/22:4(7Z,10Z,13Z,16Z)); PA(20:3(5Z,11Z,14Z)-O(8,9)/22:5(4Z,7Z,10Z,13Z,16Z)); PA(20:3(5Z,11Z,14Z)-O(8,9)/22:5(7Z,10Z,13Z,16Z,19Z)); PA(20:3(5Z,11Z,14Z)-O(8,9)/22:6(4Z,7Z,10Z,13Z,16Z,19Z)); PA(20:3(5Z,11Z,14Z)-O(8,9)/24:0); PA(20:3(5Z,11Z,14Z)-O(8,9)/24:1(15Z)); PA(20:3(5Z,11Z,14Z)-O(8,9)/2:0); PA(20:3(5Z,11Z,14Z)-O(8,9)/8:0); PA(20:3(5Z,11Z,14Z)-O(8,9)/a-13:0); PA(20:3(5Z,11Z,14Z)-O(8,9)/a-15:0); PA(20:3(5Z,11Z,14Z)-O(8,9)/a-17:0); PA(20:3(5Z,11Z,14Z)-O(8,9)/a-21:0); PA(20:3(5Z,11Z,14Z)-O(8,9)/a-25:0); PA(20:3(5Z,11Z,14Z)-O(8,9)/i-12:0); PA(20:3(5Z,11Z,14Z)-O(8,9)/i-13:0); PA(20:3(5Z,11Z,14Z)-O(8,9)/i-14:0); PA(20:3(5Z,11Z,14Z)-O(8,9)/i-15:0); PA(20:3(5Z,11Z,14Z)-O(8,9)/i-16:0); PA(20:3(5Z,11Z,14Z)-O(8,9)/i-17:0); PA(20:3(5Z,11Z,14Z)-O(8,9)/i-18:0); PA(20:3(5Z,11Z,14Z)-O(8,9)/i-19:0); PA(20:3(5Z,11Z,14Z)-O(8,9)/i-20:0); PA(20:3(5Z,11Z,14Z)-O(8,9)/i-21:0); PA(20:3(5Z,11Z,14Z)-O(8,9)/i-22:0); PA(20:3(5Z,11Z,14Z)-O(8,9)/i-24:0); PA(20:3(5Z,11Z,14Z)-O(8,9)/P-16:0); PA(20:3(5Z,8Z,11Z)-O(14R,15S)/10:0); PA(20:3(5Z,8Z,11Z)-O(14R,15S)/12:0); PA(20:3(5Z,8Z,11Z)-O(14R,15S)/13:0); PA(20:3(5Z,8Z,11Z)-O(14R,15S)/14:0); PA(20:3(5Z,8Z,11Z)-O(14R,15S)/14:1(9Z)); PA(20:3(5Z,8Z,11Z)-O(14R,15S)/15:0); PA(20:3(5Z,8Z,11Z)-O(14R,15S)/16:0); PA(20:3(5Z,8Z,11Z)-O(14R,15S)/16:1(9Z)); PA(20:3(5Z,8Z,11Z)-O(14R,15S)/17:0); PA(20:3(5Z,8Z,11Z)-O(14R,15S)/18:0); PA(20:3(5Z,8Z,11Z)-O(14R,15S)/18:1(11Z)); PA(20:3(5Z,8Z,11Z)-O(14R,15S)/18:1(9Z)); PA(20:3(5Z,8Z,11Z)-O(14R,15S)/18:2(9Z,11Z)); PA(20:3(5Z,8Z,11Z)-O(14R,15S)/18:2(9Z,12Z)); PA(20:3(5Z,8Z,11Z)-O(14R,15S)/18:3(6Z,9Z,12Z)); PA(20:3(5Z,8Z,11Z)-O(14R,15S)/18:3(9Z,12Z,15Z)); PA(20:3(5Z,8Z,11Z)-O(14R,15S)/18:4(6Z,9Z,12Z,15Z)); PA(20:3(5Z,8Z,11Z)-O(14R,15S)/19:0); PA(20:3(5Z,8Z,11Z)-O(14R,15S)/19:2(10Z,13Z)); PA(20:3(5Z,8Z,11Z)-O(14R,15S)/20:0); PA(20:3(5Z,8Z,11Z)-O(14R,15S)/20:1(11Z)); PA(20:3(5Z,8Z,11Z)-O(14R,15S)/20:2(11Z,14Z)); PA(20:3(5Z,8Z,11Z)-O(14R,15S)/20:3(5Z,8Z,11Z)); PA(20:3(5Z,8Z,11Z)-O(14R,15S)/20:3(8Z,11Z,14Z)); PA(20:3(5Z,8Z,11Z)-O(14R,15S)/20:4(5Z,8Z,11Z,14Z)); PA(20:3(5Z,8Z,11Z)-O(14R,15S)/20:4(8Z,11Z,14Z,17Z)); PA(20:3(5Z,8Z,11Z)-O(14R,15S)/20:5(5Z,8Z,11Z,14Z,17Z)); PA(20:3(5Z,8Z,11Z)-O(14R,15S)/21:0); PA(20:3(5Z,8Z,11Z)-O(14R,15S)/22:0); PA(20:3(5Z,8Z,11Z)-O(14R,15S)/22:1(13Z)); PA(20:3(5Z,8Z,11Z)-O(14R,15S)/22:2(13Z,16Z)); PA(20:3(5Z,8Z,11Z)-O(14R,15S)/22:4(7Z,10Z,13Z,16Z)); PA(20:3(5Z,8Z,11Z)-O(14R,15S)/22:5(4Z,7Z,10Z,13Z,16Z)); PA(20:3(5Z,8Z,11Z)-O(14R,15S)/22:5(7Z,10Z,13Z,16Z,19Z)); PA(20:3(5Z,8Z,11Z)-O(14R,15S)/22:6(4Z,7Z,10Z,13Z,16Z,19Z)); PA(20:3(5Z,8Z,11Z)-O(14R,15S)/24:0); PA(20:3(5Z,8Z,11Z)-O(14R,15S)/24:1(15Z)); PA(20:3(5Z,8Z,11Z)-O(14R,15S)/2:0); PA(20:3(5Z,8Z,11Z)-O(14R,15S)/8:0); PA(20:3(5Z,8Z,11Z)-O(14R,15S)/a-13:0); PA(20:3(5Z,8Z,11Z)-O(14R,15S)/a-15:0); PA(20:3(5Z,8Z,11Z)-O(14R,15S)/a-17:0); PA(20:3(5Z,8Z,11Z)-O(14R,15S)/a-21:0); PA(20:3(5Z,8Z,11Z)-O(14R,15S)/a-25:0); PA(20:3(5Z,8Z,11Z)-O(14R,15S)/i-12:0); PA(20:3(5Z,8Z,11Z)-O(14R,15S)/i-13:0); PA(20:3(5Z,8Z,11Z)-O(14R,15S)/i-14:0); PA(20:3(5Z,8Z,11Z)-O(14R,15S)/i-15:0); PA(20:3(5Z,8Z,11Z)-O(14R,15S)/i-16:0); PA(20:3(5Z,8Z,11Z)-O(14R,15S)/i-17:0); PA(20:3(5Z,8Z,11Z)-O(14R,15S)/i-18:0); PA(20:3(5Z,8Z,11Z)-O(14R,15S)/i-19:0); PA(20:3(5Z,8Z,11Z)-O(14R,15S)/i-20:0); PA(20:3(5Z,8Z,11Z)-O(14R,15S)/i-21:0); PA(20:3(5Z,8Z,11Z)-O(14R,15S)/i-22:0); PA(20:3(5Z,8Z,11Z)-O(14R,15S)/i-24:0); PA(20:3(5Z,8Z,11Z)-O(14R,15S)/P-16:0); PA(20:3(5Z,8Z,11Z)/14:0); PA(20:3(5Z,8Z,11Z)/14:1(9Z)); PA(20:3(5Z,8Z,11Z)/15:0); PA(20:3(5Z,8Z,11Z)/16:0); PA(20:3(5Z,8Z,11Z)/16:1(9Z)); PA(20:3(5Z,8Z,11Z)/18:0); PA(20:3(5Z,8Z,11Z)/18:1(11Z)); PA(20:3(5Z,8Z,11Z)/18:1(12Z)-2OH(9,10)); PA(20:3(5Z,8Z,11Z)/18:1(12Z)-O(9S,10R)); PA(20:3(5Z,8Z,11Z)/18:1(9Z)); PA(20:3(5Z,8Z,11Z)/18:1(9Z)-O(12,13)); PA(20:3(5Z,8Z,11Z)/18:2(10E,12Z)+=O(9)); PA(20:3(5Z,8Z,11Z)/18:2(9Z,11E)+=O(13)); PA(20:3(5Z,8Z,11Z)/18:2(9Z,12Z)); PA(20:3(5Z,8Z,11Z)/18:3(10,12,15)-OH(9)); PA(20:3(5Z,8Z,11Z)/18:3(6Z,9Z,12Z)); PA(20:3(5Z,8Z,11Z)/18:3(9,11,15)-OH(13)); PA(20:3(5Z,8Z,11Z)/18:3(9Z,12Z,15Z)); PA(20:3(5Z,8Z,11Z)/18:4(6Z,9Z,12Z,15Z)); PA(20:3(5Z,8Z,11Z)/20:0); PA(20:3(5Z,8Z,11Z)/20:1(11Z)); PA(20:3(5Z,8Z,11Z)/20:2(11Z,14Z)); PA(20:3(5Z,8Z,11Z)/20:3(5Z,11Z,14Z)-O(8,9)); PA(20:3(5Z,8Z,11Z)/20:3(5Z,8Z,11Z)); PA(20:3(5Z,8Z,11Z)/20:3(5Z,8Z,11Z)-O(14R,15S)); PA(20:3(5Z,8Z,11Z)/20:3(5Z,8Z,14Z)-O(11S,12R)); PA(20:3(5Z,8Z,11Z)/20:3(6,8,11)-OH(5)); PA(20:3(5Z,8Z,11Z)/20:3(8Z,11Z,14Z)); PA(20:3(5Z,8Z,11Z)/20:3(8Z,11Z,14Z)-2OH(5,6)); PA(20:3(5Z,8Z,11Z)/20:3(8Z,11Z,14Z)-O(5,6)); PA(20:3(5Z,8Z,11Z)/20:4(5E,8Z,12Z,14Z)-OH(11R)); PA(20:3(5Z,8Z,11Z)/20:4(5Z,7E,11Z,14Z)-OH(9)); PA(20:3(5Z,8Z,11Z)/20:4(5Z,8Z,10E,14Z)-OH(12S)); PA(20:3(5Z,8Z,11Z)/20:4(5Z,8Z,11Z,13E)+=O(15)); PA(20:3(5Z,8Z,11Z)/20:4(5Z,8Z,11Z,13E)-OH(15S)); PA(20:3(5Z,8Z,11Z)/20:4(5Z,8Z,11Z,14Z)); PA(20:3(5Z,8Z,11Z)/20:4(5Z,8Z,11Z,14Z)-OH(16R)); PA(20:3(5Z,8Z,11Z)/20:4(5Z,8Z,11Z,14Z)-OH(17)); PA(20:3(5Z,8Z,11Z)/20:4(5Z,8Z,11Z,14Z)-OH(18R)); PA(20:3(5Z,8Z,11Z)/20:4(5Z,8Z,11Z,14Z)-OH(19S)); PA(20:3(5Z,8Z,11Z)/20:4(5Z,8Z,11Z,14Z)-OH(20)); PA(20:3(5Z,8Z,11Z)/20:4(6E,8Z,11Z,13E)-2OH(5S,15S)); PA(20:3(5Z,8Z,11Z)/20:4(6E,8Z,11Z,14Z)+=O(5)); PA(20:3(5Z,8Z,11Z)/20:4(6E,8Z,11Z,14Z)-OH(5S)); PA(20:3(5Z,8Z,11Z)/20:4(6Z,8E,10E,14Z)-2OH(5S,12R)); PA(20:3(5Z,8Z,11Z)/20:4(7E,9E,11Z,13E)-3OH(5S,6R,15S)); PA(20:3(5Z,8Z,11Z)/20:4(8Z,11Z,14Z,17Z)); PA(20:3(5Z,8Z,11Z)/20:4(8Z,11Z,14Z,17Z)-2OH(5S,6R)); PA(20:3(5Z,8Z,11Z)/20:5(5Z,8Z,10E,14Z,17Z)-OH(12)); PA(20:3(5Z,8Z,11Z)/20:5(5Z,8Z,11Z,14Z,16E)-OH(18)); PA(20:3(5Z,8Z,11Z)/20:5(5Z,8Z,11Z,14Z,16E)-OH(18R)); PA(20:3(5Z,8Z,11Z)/20:5(5Z,8Z,11Z,14Z,17Z)); PA(20:3(5Z,8Z,11Z)/20:5(6E,8Z,11Z,14Z,17Z)-OH(5)); PA(20:3(5Z,8Z,11Z)/20:5(7Z,9Z,11E,13E,17Z)-3OH(5,6,15)); PA(20:3(5Z,8Z,11Z)/22:0); PA(20:3(5Z,8Z,11Z)/22:1(13Z)); PA(20:3(5Z,8Z,11Z)/22:2(13Z,16Z)); PA(20:3(5Z,8Z,11Z)/22:4(7Z,10Z,13Z,16Z)); PA(20:3(5Z,8Z,11Z)/22:5(4Z,7Z,10Z,13Z,16Z)); PA(20:3(5Z,8Z,11Z)/22:5(4Z,7Z,10Z,13Z,19Z)-O(16,17)); PA(20:3(5Z,8Z,11Z)/22:5(7Z,10Z,13Z,16Z,19Z)); PA(20:3(5Z,8Z,11Z)/22:6(4Z,7Z,10Z,12E,16Z,19Z)-OH(14)); PA(20:3(5Z,8Z,11Z)/22:6(4Z,7Z,10Z,13E,15E,19Z)-OH(17)); PA(20:3(5Z,8Z,11Z)/22:6(4Z,7Z,10Z,13Z,16Z,19Z)); PA(20:3(5Z,8Z,11Z)/22:6(4Z,7Z,11E,13Z,15E,19Z)-2OH(10S,17)); PA(20:3(5Z,8Z,11Z)/22:6(4Z,8Z,10Z,13Z,16Z,19Z)-OH(7)); PA(20:3(5Z,8Z,11Z)/22:6(5Z,7Z,10Z,13Z,16Z,19Z)-OH(4)); PA(20:3(5Z,8Z,11Z)/22:6(5Z,8E,10Z,13Z,15E,19Z)-2OH(7S, 17S)); PA(20:3(5Z,8Z,11Z)/24:0); PA(20:3(5Z,8Z,11Z)/24:1(15Z)); PA(20:3(5Z,8Z,11Z)/5-iso PGF2VI); PA(20:3(5Z,8Z,11Z)/6 keto-PGF1alpha); PA(20:3(5Z,8Z,11Z)/LTE4); PA(20:3(5Z,8Z,11Z)/PGD1); PA(20:3(5Z,8Z,11Z)/PGD2); PA(20:3(5Z,8Z,11Z)/PGE1); PA(20:3(5Z,8Z,11Z)/PGE2); PA(20:3(5Z,8Z,11Z)/PGF1alpha); PA(20:3(5Z,8Z,11Z)/PGF2alpha); PA(20:3(5Z,8Z,11Z)/PGJ2); PA(20:3(5Z,8Z,11Z)/TXB2); PA(20:3(5Z,8Z,14Z)-O(11S,12R)/10:0); PA(20:3(5Z,8Z,14Z)-O(11S,12R)/12:0); PA(20:3(5Z,8Z,14Z)-O(11S,12R)/13:0); PA(20:3(5Z,8Z,14Z)-O(11S,12R)/14:0); PA(20:3(5Z,8Z,14Z)-O(11S,12R)/14:1(9Z)); PA(20:3(5Z,8Z,14Z)-O(11S,12R)/15:0); PA(20:3(5Z,8Z,14Z)-O(11S,12R)/16:0); PA(20:3(5Z,8Z,14Z)-O(11S,12R)/16:1(9Z)); PA(20:3(5Z,8Z,14Z)-O(11S,12R)/17:0); PA(20:3(5Z,8Z,14Z)-O(11S,12R)/18:0); PA(20:3(5Z,8Z,14Z)-O(11S,12R)/18:1(11Z)); PA(20:3(5Z,8Z,14Z)-O(11S,12R)/18:1(9Z)); PA(20:3(5Z,8Z,14Z)-O(11S,12R)/18:2(9Z,11Z)); PA(20:3(5Z,8Z,14Z)-O(11S,12R)/18:2(9Z,12Z)); PA(20:3(5Z,8Z,14Z)-O(11S,12R)/18:3(6Z,9Z,12Z)); PA(20:3(5Z,8Z,14Z)-O(11S,12R)/18:3(9Z,12Z,15Z)); PA(20:3(5Z,8Z,14Z)-O(11S,12R)/18:4(6Z,9Z,12Z,15Z)); PA(20:3(5Z,8Z,14Z)-O(11S,12R)/19:0); PA(20:3(5Z,8Z,14Z)-O(11S,12R)/19:2(10Z,13Z)); PA(20:3(5Z,8Z,14Z)-O(11S,12R)/20:0); PA(20:3(5Z,8Z,14Z)-O(11S,12R)/20:1(11Z)); PA(20:3(5Z,8Z,14Z)-O(11S,12R)/20:2(11Z,14Z)); PA(20:3(5Z,8Z,14Z)-O(11S,12R)/20:3(5Z,8Z,11Z)); PA(20:3(5Z,8Z,14Z)-O(11S,12R)/20:3(8Z,11Z,14Z)); PA(20:3(5Z,8Z,14Z)-O(11S,12R)/20:4(5Z,8Z,11Z,14Z)); PA(20:3(5Z,8Z,14Z)-O(11S,12R)/20:4(8Z,11Z,14Z,17Z)); PA(20:3(5Z,8Z,14Z)-O(11S,12R)/20:5(5Z,8Z,11Z,14Z,17Z)); PA(20:3(5Z,8Z,14Z)-O(11S,12R)/21:0); PA(20:3(5Z,8Z,14Z)-O(11S,12R)/22:0); PA(20:3(5Z,8Z,14Z)-O(11S,12R)/22:1(13Z)); PA(20:3(5Z,8Z,14Z)-O(11S,12R)/22:2(13Z,16Z)); PA(20:3(5Z,8Z,14Z)-O(11S,12R)/22:4(7Z,10Z,13Z,16Z)); PA(20:3(5Z,8Z,14Z)-O(11S,12R)/22:5(4Z,7Z,10Z,13Z,16Z)); PA(20:3(5Z,8Z,14Z)-O(11S,12R)/22:5(7Z,10Z,13Z,16Z,19Z)); PA(20:3(5Z,8Z,14Z)-O(11S,12R)/22:6(4Z,7Z,10Z,13Z,16Z,19Z)); PA(20:3(5Z,8Z,14Z)-O(11S,12R)/24:0); PA(20:3(5Z,8Z,14Z)-O(11S,12R)/24:1(15Z)); PA(20:3(5Z,8Z,14Z)-O(11S,12R)/2:0); PA(20:3(5Z,8Z,14Z)-O(11S,12R)/8:0); PA(20:3(5Z,8Z,14Z)-O(11S,12R)/a-13:0); PA(20:3(5Z,8Z,14Z)-O(11S,12R)/a-15:0); PA(20:3(5Z,8Z,14Z)-O(11S,12R)/a-17:0); PA(20:3(5Z,8Z,14Z)-O(11S,12R)/a-21:0); PA(20:3(5Z,8Z,14Z)-O(11S,12R)/a-25:0); PA(20:3(5Z,8Z,14Z)-O(11S,12R)/i-12:0); PA(20:3(5Z,8Z,14Z)-O(11S,12R)/i-13:0); PA(20:3(5Z,8Z,14Z)-O(11S,12R)/i-14:0); PA(20:3(5Z,8Z,14Z)-O(11S,12R)/i-15:0); PA(20:3(5Z,8Z,14Z)-O(11S,12R)/i-16:0); PA(20:3(5Z,8Z,14Z)-O(11S,12R)/i-17:0); PA(20:3(5Z,8Z,14Z)-O(11S,12R)/i-18:0); PA(20:3(5Z,8Z,14Z)-O(11S,12R)/i-19:0); PA(20:3(5Z,8Z,14Z)-O(11S,12R)/i-20:0); PA(20:3(5Z,8Z,14Z)-O(11S,12R)/i-21:0); PA(20:3(5Z,8Z,14Z)-O(11S,12R)/i-22:0); PA(20:3(5Z,8Z,14Z)-O(11S,12R)/i-24:0); PA(20:3(5Z,8Z,14Z)-O(11S,12R)/P-16:0); PA(20:3(6,8,11)-OH(5)/10:0); PA(20:3(6,8,11)-OH(5)/12:0); PA(20:3(6,8,11)-OH(5)/13:0); PA(20:3(6,8,11)-OH(5)/14:0); PA(20:3(6,8,11)-OH(5)/14:1(9Z)); PA(20:3(6,8,11)-OH(5)/15:0); PA(20:3(6,8,11)-OH(5)/16:0); PA(20:3(6,8,11)-OH(5)/16:1(9Z)); PA(20:3(6,8,11)-OH(5)/17:0); PA(20:3(6,8,11)-OH(5)/18:0); PA(20:3(6,8,11)-OH(5)/18:1(11Z)); PA(20:3(6,8,11)-OH(5)/18:1(9Z)); PA(20:3(6,8,11)-OH(5)/18:2(9Z,11Z)); PA(20:3(6,8,11)-OH(5)/18:2(9Z,12Z)); PA(20:3(6,8,11)-OH(5)/18:3(6Z,9Z,12Z)); PA(20:3(6,8,11)-OH(5)/18:3(9Z,12Z,15Z)); PA(20:3(6,8,11)-OH(5)/18:4(6Z,9Z,12Z,15Z)); PA(20:3(6,8,11)-OH(5)/19:0); PA(20:3(6,8,11)-OH(5)/19:2(10Z,13Z)); PA(20:3(6,8,11)-OH(5)/20:0); PA(20:3(6,8,11)-OH(5)/20:1(11Z)); PA(20:3(6,8,11)-OH(5)/20:2(11Z,14Z)); PA(20:3(6,8,11)-OH(5)/20:3(5Z,8Z,11Z)); PA(20:3(6,8,11)-OH(5)/20:3(8Z,11Z,14Z)); PA(20:3(6,8,11)-OH(5)/20:4(5Z,8Z,11Z,14Z)); PA(20:3(6,8,11)-OH(5)/20:4(8Z,11Z,14Z,17Z)); PA(20:3(6,8,11)-OH(5)/20:5(5Z,8Z,11Z,14Z,17Z)); PA(20:3(6,8,11)-OH(5)/21:0); PA(20:3(6,8,11)-OH(5)/22:0); PA(20:3(6,8,11)-OH(5)/22:1(13Z)); PA(20:3(6,8,11)-OH(5)/22:2(13Z,16Z)); PA(20:3(6,8,11)-OH(5)/22:4(7Z,10Z,13Z,16Z)); PA(20:3(6,8,11)-OH(5)/22:5(4Z,7Z,10Z,13Z,16Z)); PA(20:3(6,8,11)-OH(5)/22:5(7Z,10Z,13Z,16Z,19Z)); PA(20:3(6,8,11)-OH(5)/22:6(4Z,7Z,10Z,13Z,16Z,19Z)); PA(20:3(6,8,11)-OH(5)/24:0); PA(20:3(6,8,11)-OH(5)/24:1(15Z)); PA(20:3(6,8,11)-OH(5)/2:0); PA(20:3(6,8,11)-OH(5)/8:0); PA(20:3(6,8,11)-OH(5)/a-13:0); PA(20:3(6,8,11)-OH(5)/a-15:0); PA(20:3(6,8,11)-OH(5)/a-17:0); PA(20:3(6,8,11)-OH(5)/a-21:0); PA(20:3(6,8,11)-OH(5)/a-25:0); PA(20:3(6,8,11)-OH(5)/i-12:0); PA(20:3(6,8,11)-OH(5)/i-13:0); PA(20:3(6,8,11)-OH(5)/i-14:0); PA(20:3(6,8,11)-OH(5)/i-15:0); PA(20:3(6,8,11)-OH(5)/i-16:0); PA(20:3(6,8,11)-OH(5)/i-17:0); PA(20:3(6,8,11)-OH(5)/i-18:0); PA(20:3(6,8,11)-OH(5)/i-19:0); PA(20:3(6,8,11)-OH(5)/i-20:0); PA(20:3(6,8,11)-OH(5)/i-21:0); PA(20:3(6,8,11)-OH(5)/i-22:0); PA(20:3(6,8,11)-OH(5)/i-24:0); PA(20:3(6,8,11)-OH(5)/P-16:0); PA(20:3(8Z,11Z,14Z)-2OH(5,6)/10:0); PA(20:3(8Z,11Z,14Z)-2OH(5,6)/12:0); PA(20:3(8Z,11Z,14Z)-2OH(5,6)/13:0); PA(20:3(8Z,11Z,14Z)-2OH(5,6)/14:0); PA(20:3(8Z,11Z,14Z)-2OH(5,6)/14:1(9Z)); PA(20:3(8Z,11Z,14Z)-2OH(5,6)/15:0); PA(20:3(8Z,11Z,14Z)-2OH(5,6)/16:0); PA(20:3(8Z,11Z,14Z)-2OH(5,6)/16:1(9Z)); PA(20:3(8Z,11Z,14Z)-2OH(5,6)/17:0); PA(20:3(8Z,11Z,14Z)-2OH(5,6)/18:0); PA(20:3(8Z,11Z,14Z)-2OH(5,6)/18:1(11Z)); PA(20:3(8Z,11Z,14Z)-2OH(5,6)/18:1(9Z)); PA(20:3(8Z,11Z,14Z)-2OH(5,6)/18:2(9Z,11Z)); PA(20:3(8Z,11Z,14Z)-2OH(5,6)/18:2(9Z,12Z)); PA(20:3(8Z,11Z,14Z)-2OH(5,6)/18:3(6Z,9Z,12Z)); PA(20:3(8Z,11Z,14Z)-2OH(5,6)/18:3(9Z,12Z,15Z)); PA(20:3(8Z,11Z,14Z)-2OH(5,6)/18:4(6Z,9Z,12Z,15Z)); PA(20:3(8Z,11Z,14Z)-2OH(5,6)/19:0); PA(20:3(8Z,11Z,14Z)-2OH(5,6)/19:2(10Z,13Z)); PA(20:3(8Z,11Z,14Z)-2OH(5,6)/20:0); PA(20:3(8Z,11Z,14Z)-2OH(5,6)/20:1(11Z)); PA(20:3(8Z,11Z,14Z)-2OH(5,6)/20:2(11Z,14Z)); PA(20:3(8Z,11Z,14Z)-2OH(5,6)/20:3(5Z,8Z,11Z)); PA(20:3(8Z,11Z,14Z)-2OH(5,6)/20:3(8Z,11Z,14Z)); PA(20:3(8Z,11Z,14Z)-2OH(5,6)/20:4(5Z,8Z,11Z,14Z)); PA(20:3(8Z,11Z,14Z)-2OH(5,6)/20:4(8Z,11Z,14Z,17Z)); PA(20:3(8Z,11Z,14Z)-2OH(5,6)/20:5(5Z,8Z,11Z,14Z,17Z)); PA(20:3(8Z,11Z,14Z)-2OH(5,6)/21:0); PA(20:3(8Z,11Z,14Z)-2OH(5,6)/22:0); PA(20:3(8Z,11Z,14Z)-2OH(5,6)/22:1(13Z)); PA(20:3(8Z,11Z,14Z)-2OH(5,6)/22:2(13Z,16Z)); PA(20:3(8Z,11Z,14Z)-2OH(5,6)/22:4(7Z,10Z,13Z,16Z)); PA(20:3(8Z,11Z,14Z)-2OH(5,6)/22:5(4Z,7Z,10Z,13Z,16Z)); PA(20:3(8Z,11Z,14Z)-2OH(5,6)/22:5(7Z,10Z,13Z,16Z,19Z)); PA(20:3(8Z,11Z,14Z)-2OH(5,6)/22:6(4Z,7Z,10Z,13Z,16Z,19Z)); PA(20:3(8Z,11Z,14Z)-2OH(5,6)/24:0); PA(20:3(8Z,11Z,14Z)-2OH(5,6)/24:1(15Z)); PA(20:3(8Z,11Z,14Z)-2OH(5,6)/2:0); PA(20:3(8Z,11Z,14Z)-2OH(5,6)/8:0); PA(20:3(8Z,11Z,14Z)-2OH(5,6)/a-13:0); PA(20:3(8Z,11Z,14Z)-2OH(5,6)/a-15:0); PA(20:3(8Z,11Z,14Z)-2OH(5,6)/a-17:0); PA(20:3(8Z,11Z,14Z)-2OH(5,6)/a-21:0); PA(20:3(8Z,11Z,14Z)-2OH(5,6)/a-25:0); PA(20:3(8Z,11Z,14Z)-2OH(5,6)/i-12:0); PA(20:3(8Z,11Z,14Z)-2OH(5,6)/i-13:0); PA(20:3(8Z,11Z,14Z)-2OH(5,6)/i-14:0); PA(20:3(8Z,11Z,14Z)-2OH(5,6)/i-15:0); PA(20:3(8Z,11Z,14Z)-2OH(5,6)/i-16:0); PA(20:3(8Z,11Z,14Z)-2OH(5,6)/i-17:0); PA(20:3(8Z,11Z,14Z)-2OH(5,6)/i-18:0); PA(20:3(8Z,11Z,14Z)-2OH(5,6)/i-19:0); PA(20:3(8Z,11Z,14Z)-2OH(5,6)/i-20:0); PA(20:3(8Z,11Z,14Z)-2OH(5,6)/i-21:0); PA(20:3(8Z,11Z,14Z)-2OH(5,6)/i-22:0); PA(20:3(8Z,11Z,14Z)-2OH(5,6)/i-24:0); PA(20:3(8Z,11Z,14Z)-2OH(5,6)/P-16:0); PA(20:3(8Z,11Z,14Z)-O(5,6)/10:0); PA(20:3(8Z,11Z,14Z)-O(5,6)/12:0); PA(20:3(8Z,11Z,14Z)-O(5,6)/13:0); PA(20:3(8Z,11Z,14Z)-O(5,6)/14:0); PA(20:3(8Z,11Z,14Z)-O(5,6)/14:1(9Z)); PA(20:3(8Z,11Z,14Z)-O(5,6)/15:0); PA(20:3(8Z,11Z,14Z)-O(5,6)/16:0); PA(20:3(8Z,11Z,14Z)-O(5,6)/16:1(9Z)); PA(20:3(8Z,11Z,14Z)-O(5,6)/17:0); PA(20:3(8Z,11Z,14Z)-O(5,6)/18:0); PA(20:3(8Z,11Z,14Z)-O(5,6)/18:1(11Z)); PA(20:3(8Z,11Z,14Z)-O(5,6)/18:1(9Z)); PA(20:3(8Z,11Z,14Z)-O(5,6)/18:2(9Z,11Z)); PA(20:3(8Z,11Z,14Z)-O(5,6)/18:2(9Z,12Z)); PA(20:3(8Z,11Z,14Z)-O(5,6)/18:3(6Z,9Z,12Z)); PA(20:3(8Z,11Z,14Z)-O(5,6)/18:3(9Z,12Z,15Z)); PA(20:3(8Z,11Z,14Z)-O(5,6)/18:4(6Z,9Z,12Z,15Z)); PA(20:3(8Z,11Z,14Z)-O(5,6)/19:0); PA(20:3(8Z,11Z,14Z)-O(5,6)/19:2(10Z,13Z)); PA(20:3(8Z,11Z,14Z)-O(5,6)/20:0); PA(20:3(8Z,11Z,14Z)-O(5,6)/20:1(11Z)); PA(20:3(8Z,11Z,14Z)-O(5,6)/20:2(11Z,14Z)); PA(20:3(8Z,11Z,14Z)-O(5,6)/20:3(5Z,8Z,11Z)); PA(20:3(8Z,11Z,14Z)-O(5,6)/20:3(8Z,11Z,14Z)); PA(20:3(8Z,11Z,14Z)-O(5,6)/20:4(5Z,8Z,11Z,14Z)); PA(20:3(8Z,11Z,14Z)-O(5,6)/20:4(8Z,11Z,14Z,17Z)); PA(20:3(8Z,11Z,14Z)-O(5,6)/20:5(5Z,8Z,11Z,14Z,17Z)); PA(20:3(8Z,11Z,14Z)-O(5,6)/21:0); PA(20:3(8Z,11Z,14Z)-O(5,6)/22:0); PA(20:3(8Z,11Z,14Z)-O(5,6)/22:1(13Z)); PA(20:3(8Z,11Z,14Z)-O(5,6)/22:2(13Z,16Z)); PA(20:3(8Z,11Z,14Z)-O(5,6)/22:4(7Z,10Z,13Z,16Z)); PA(20:3(8Z,11Z,14Z)-O(5,6)/22:5(4Z,7Z,10Z,13Z,16Z)); PA(20:3(8Z,11Z,14Z)-O(5,6)/22:5(7Z,10Z,13Z,16Z,19Z)); PA(20:3(8Z,11Z,14Z)-O(5,6)/22:6(4Z,7Z,10Z,13Z,16Z,19Z)); PA(20:3(8Z,11Z,14Z)-O(5,6)/24:0); PA(20:3(8Z,11Z,14Z)-O(5,6)/24:1(15Z)); PA(20:3(8Z,11Z,14Z)-O(5,6)/2:0); PA(20:3(8Z,11Z,14Z)-O(5,6)/8:0); PA(20:3(8Z,11Z,14Z)-O(5,6)/a-13:0); PA(20:3(8Z,11Z,14Z)-O(5,6)/a-15:0); PA(20:3(8Z,11Z,14Z)-O(5,6)/a-17:0); PA(20:3(8Z,11Z,14Z)-O(5,6)/a-21:0); PA(20:3(8Z,11Z,14Z)-O(5,6)/a-25:0); PA(20:3(8Z,11Z,14Z)-O(5,6)/i-12:0); PA(20:3(8Z,11Z,14Z)-O(5,6)/i-13:0); PA(20:3(8Z,11Z,14Z)-O(5,6)/i-14:0); PA(20:3(8Z,11Z,14Z)-O(5,6)/i-15:0); PA(20:3(8Z,11Z,14Z)-O(5,6)/i-16:0); PA(20:3(8Z,11Z,14Z)-O(5,6)/i-17:0); PA(20:3(8Z,11Z,14Z)-O(5,6)/i-18:0); PA(20:3(8Z,11Z,14Z)-O(5,6)/i-19:0); PA(20:3(8Z,11Z,14Z)-O(5,6)/i-20:0); PA(20:3(8Z,11Z,14Z)-O(5,6)/i-21:0); PA(20:3(8Z,11Z,14Z)-O(5,6)/i-22:0); PA(20:3(8Z,11Z,14Z)-O(5,6)/i-24:0); PA(20:3(8Z,11Z,14Z)-O(5,6)/P-16:0); PA(20:3(8Z,11Z,14Z)/14:0); PA(20:3(8Z,11Z,14Z)/14:1(9Z)); PA(20:3(8Z,11Z,14Z)/15:0); PA(20:3(8Z,11Z,14Z)/16:0); PA(20:3(8Z,11Z,14Z)/16:1(9Z)); PA(20:3(8Z,11Z,14Z)/18:0); PA(20:3(8Z,11Z,14Z)/18:1(11Z)); PA(20:3(8Z,11Z,14Z)/18:1(12Z)-2OH(9,10)); PA(20:3(8Z,11Z,14Z)/18:1(12Z)-O(9S,10R)); PA(20:3(8Z,11Z,14Z)/18:1(9Z)); PA(20:3(8Z,11Z,14Z)/18:1(9Z)-O(12,13)); PA(20:3(8Z,11Z,14Z)/18:2(10E,12Z)+=O(9)); PA(20:3(8Z,11Z,14Z)/18:2(9Z,11E)+=O(13)); PA(20:3(8Z,11Z,14Z)/18:2(9Z,12Z)); PA(20:3(8Z,11Z,14Z)/18:3(10,12,15)-OH(9)); PA(20:3(8Z,11Z,14Z)/18:3(6Z,9Z,12Z)); PA(20:3(8Z,11Z,14Z)/18:3(9,11,15)-OH(13)); PA(20:3(8Z,11Z,14Z)/18:3(9Z,12Z,15Z)); PA(20:3(8Z,11Z,14Z)/18:4(6Z,9Z,12Z,15Z)); PA(20:3(8Z,11Z,14Z)/20:0); PA(20:3(8Z,11Z,14Z)/20:1(11Z)); PA(20:3(8Z,11Z,14Z)/20:2(11Z,14Z)); PA(20:3(8Z,11Z,14Z)/20:3(5Z,11Z,14Z)-O(8,9)); PA(20:3(8Z,11Z,14Z)/20:3(5Z,8Z,11Z)); PA(20:3(8Z,11Z,14Z)/20:3(5Z,8Z,11Z)-O(14R,15S)); PA(20:3(8Z,11Z,14Z)/20:3(5Z,8Z,14Z)-O(11S,12R)); PA(20:3(8Z,11Z,14Z)/20:3(6,8,11)-OH(5)); PA(20:3(8Z,11Z,14Z)/20:3(8Z,11Z,14Z)); PA(20:3(8Z,11Z,14Z)/20:3(8Z,11Z,14Z)-2OH(5,6)); PA(20:3(8Z,11Z,14Z)/20:3(8Z,11Z,14Z)-O(5,6)); PA(20:3(8Z,11Z,14Z)/20:4(5E,8Z,12Z,14Z)-OH(11R)); PA(20:3(8Z,11Z,14Z)/20:4(5Z,7E,11Z,14Z)-OH(9)); PA(20:3(8Z,11Z,14Z)/20:4(5Z,8Z,10E,14Z)-OH(12S)); PA(20:3(8Z,11Z,14Z)/20:4(5Z,8Z,11Z,13E)+=O(15)); PA(20:3(8Z,11Z,14Z)/20:4(5Z,8Z,11Z,13E)-OH(15S)); PA(20:3(8Z,11Z,14Z)/20:4(5Z,8Z,11Z,14Z)); PA(20:3(8Z,11Z,14Z)/20:4(5Z,8Z,11Z,14Z)-OH(16R)); PA(20:3(8Z,11Z,14Z)/20:4(5Z,8Z,11Z,14Z)-OH(17)); PA(20:3(8Z,11Z,14Z)/20:4(5Z,8Z,11Z,14Z)-OH(18R)); PA(20:3(8Z,11Z,14Z)/20:4(5Z,8Z,11Z,14Z)-OH(19S)); PA(20:3(8Z,11Z,14Z)/20:4(5Z,8Z,11Z,14Z)-OH(20)); PA(20:3(8Z,11Z,14Z)/20:4(6E,8Z,11Z,13E)-2OH(5S,15S)); PA(20:3(8Z,11Z,14Z)/20:4(6E,8Z,11Z,14Z)+=O(5)); PA(20:3(8Z,11Z,14Z)/20:4(6E,8Z,11Z,14Z)-OH(5S)); PA(20:3(8Z,11Z,14Z)/20:4(6Z,8E,10E,14Z)-2OH(5S,12R)); PA(20:3(8Z,11Z,14Z)/20:4(7E,9E,11Z,13E)-3OH(5S,6R,15S)); PA(20:3(8Z,11Z,14Z)/20:4(8Z,11Z,14Z,17Z)); PA(20:3(8Z,11Z,14Z)/20:4(8Z,11Z,14Z,17Z)-2OH(5S,6R)); PA(20:3(8Z,11Z,14Z)/20:5(5Z,8Z,10E,14Z,17Z)-OH(12)); PA(20:3(8Z,11Z,14Z)/20:5(5Z,8Z,11Z,14Z,16E)-OH(18)); PA(20:3(8Z,11Z,14Z)/20:5(5Z,8Z,11Z,14Z,16E)-OH(18R)); PA(20:3(8Z,11Z,14Z)/20:5(5Z,8Z,11Z,14Z,17Z)); PA(20:3(8Z,11Z,14Z)/20:5(6E,8Z,11Z,14Z,17Z)-OH(5)); PA(20:3(8Z,11Z,14Z)/20:5(7Z,9Z,11E,13E,17Z)-3OH(5,6,15)); PA(20:3(8Z,11Z,14Z)/22:0); PA(20:3(8Z,11Z,14Z)/22:1(13Z)); PA(20:3(8Z,11Z,14Z)/22:2(13Z,16Z)); PA(20:3(8Z,11Z,14Z)/22:4(7Z,10Z,13Z,16Z)); PA(20:3(8Z,11Z,14Z)/22:5(4Z,7Z,10Z,13Z,16Z)); PA(20:3(8Z,11Z,14Z)/22:5(4Z,7Z,10Z,13Z,19Z)-O(16,17)); PA(20:3(8Z,11Z,14Z)/22:5(7Z,10Z,13Z,16Z,19Z)); PA(20:3(8Z,11Z,14Z)/22:6(4Z,7Z,10Z,12E,16Z,19Z)-OH(14)); PA(20:3(8Z,11Z,14Z)/22:6(4Z,7Z,10Z,13E,15E,19Z)-OH(17)); PA(20:3(8Z,11Z,14Z)/22:6(4Z,7Z,10Z,13Z,16Z,19Z)); PA(20:3(8Z,11Z,14Z)/22:6(4Z,7Z,11E,13Z,15E,19Z)-2OH(10S,17)); PA(20:3(8Z,11Z,14Z)/22:6(4Z,8Z,10Z,13Z,16Z,19Z)-OH(7)); PA(20:3(8Z,11Z,14Z)/22:6(5Z,7Z,10Z,13Z,16Z,19Z)-OH(4)); PA(20:3(8Z,11Z,14Z)/22:6(5Z,8E,10Z,13Z,15E,19Z)-2OH(7S, 17S)); PA(20:3(8Z,11Z,14Z)/24:0); PA(20:3(8Z,11Z,14Z)/24:1(15Z)); PA(20:3(8Z,11Z,14Z)/5-iso PGF2VI); PA(20:3(8Z,11Z,14Z)/6 keto-PGF1alpha); PA(20:3(8Z,11Z,14Z)/LTE4); PA(20:3(8Z,11Z,14Z)/PGD1); PA(20:3(8Z,11Z,14Z)/PGD2); PA(20:3(8Z,11Z,14Z)/PGE1); PA(20:3(8Z,11Z,14Z)/PGE2); PA(20:3(8Z,11Z,14Z)/PGF1alpha); PA(20:3(8Z,11Z,14Z)/PGF2alpha); PA(20:3(8Z,11Z,14Z)/PGJ2); PA(20:3(8Z,11Z,14Z)/TXB2); PA(20:4(5E,8Z,12Z,14Z)-OH(11R)/10:0); PA(20:4(5E,8Z,12Z,14Z)-OH(11R)/12:0); PA(20:4(5E,8Z,12Z,14Z)-OH(11R)/13:0); PA(20:4(5E,8Z,12Z,14Z)-OH(11R)/14:0); PA(20:4(5E,8Z,12Z,14Z)-OH(11R)/14:1(9Z)); PA(20:4(5E,8Z,12Z,14Z)-OH(11R)/15:0); PA(20:4(5E,8Z,12Z,14Z)-OH(11R)/16:0); PA(20:4(5E,8Z,12Z,14Z)-OH(11R)/16:1(9Z)); PA(20:4(5E,8Z,12Z,14Z)-OH(11R)/17:0); PA(20:4(5E,8Z,12Z,14Z)-OH(11R)/18:0); PA(20:4(5E,8Z,12Z,14Z)-OH(11R)/18:1(11Z)); PA(20:4(5E,8Z,12Z,14Z)-OH(11R)/18:1(9Z)); PA(20:4(5E,8Z,12Z,14Z)-OH(11R)/18:2(9Z,11Z)); PA(20:4(5E,8Z,12Z,14Z)-OH(11R)/18:2(9Z,12Z)); PA(20:4(5E,8Z,12Z,14Z)-OH(11R)/18:3(6Z,9Z,12Z)); PA(20:4(5E,8Z,12Z,14Z)-OH(11R)/18:3(9Z,12Z,15Z)); PA(20:4(5E,8Z,12Z,14Z)-OH(11R)/18:4(6Z,9Z,12Z,15Z))